Ubiquinone and other terpenoid-quinone biosynthesis in Helicobacter pylori HP250AFiV
Subsystem of AGORA2 Helicobacter pylori HP250AFiV, a genome-scale metabolic model of Helicobacter pylori HP250AFiV, version 2.01. It holds 19 reactions and 8 genes.
Reactions are grouped by the subsystem they have in other AGORA2 strains.

1. S-adenosylmethione:2-demthylmenaquinone methyltransferase (menaquinone 8)
   2-Demethylmenaquinone 8 + S-Adenosyl-L-methionine ⇌ S-Adenosyl-L-homocysteine + H+ + Menaquinone 8  (cytoplasm)
   Genes: 1159068.3.367.peg

2. Chorismate dehydratase
   chorismate → 3-[(1-Carboxyvinyl)oxy]benzoate + H2O  (cytoplasm)
   Genes: 1159068.3.1198.peg

3. Aminodeoxyfutalosine synthase
   3-[(1-Carboxyvinyl)oxy]benzoate + S-Adenosyl-L-methionine + H2O → 6-Amino-6-deoxyfutalosine + Bicarbonate + L-methionine  (cytoplasm)
   Genes: 1159068.3.1327.peg

4. Aminodeoxyfutalosine deaminase
   6-Amino-6-deoxyfutalosine + H2O → Futalosinate + Ammonium  (cytoplasm)
   Genes: 1159068.3.866.peg

5. Futalosine hydrolase
   Futalosinate + H2O → Dehypoxanthine futalosinate + Hypoxanthine  (cytoplasm)
   Genes: 1159068.3.866.peg

6. Dehypoxanthine futalosine:S-adenosyl-L-methionine oxidoreductase (cyclizing)
   S-Adenosyl-L-methionine + Dehypoxanthine futalosinate → Cyclic dehypoxanthine futalosine + 5-Deoxyadenosine + H+ + L-methionine  (cytoplasm)
   Genes: 1159068.3.1329.peg

7. 1,4-dihydroxy-6-naphthoate synthase (predicted reaction)
   Cyclic dehypoxanthine futalosine → 1,4-dihydroxy-6-naphthoate + D-Glyceraldehyde  (cytoplasm)
   Genes: 1159068.3.90.peg

8. 1,4-dihydroxy-6-naphthoate octaprenyltransferase (predicted reaction)
   1,4-dihydroxy-6-naphthoate + H+ + all-trans-Octaprenyl diphosphate → 2-Demethylmenaquinol 8 + CO2 + Diphosphate  (cytoplasm)
   Genes: 1159068.3.436.peg or 1159068.3.1040.peg

9. S-adenosylmethione:2-demthylmenaquinole methyltransferase (menaquinone 8), EC 2.1.1.163
   2-Demethylmenaquinol 8 + S-Adenosyl-L-methionine → S-Adenosyl-L-homocysteine + H+ + Menaquinol 8  (cytoplasm)

10. Aminodeoxyfutalosine nucleosidase
   6-Amino-6-deoxyfutalosine + H2O → Adenine + Dehypoxanthine futalosinate + H+  (cytoplasm)
   Genes: 1159068.3.866.peg

11. Chorismate pyruvate lyase, EC 4.1.3.40
   chorismate → 4-hydroxybenzoate + Pyruvate  (cytoplasm)

12. Hydroxybenzoate octaprenyltransferase, EC 2.5.1.39
   4-hydroxybenzoate + all-trans-Octaprenyl diphosphate → 3-Octaprenyl-4-hydroxybenzoate + Diphosphate  (cytoplasm)

13. Octaprenyl-hydroxybenzoate decarboxylase, EC 4.1.1.-
   3-Octaprenyl-4-hydroxybenzoate + H+ → 2-Octaprenylphenol + CO2  (cytoplasm)

14. 2-Octaprenylphenol hydroxylase (anaerobic)
   2-Octaprenylphenol + 2 ATP + 3 H2O + NAD+ → 2-Octaprenyl-6-hydroxyphenol + 2 ADP + 3 H+ + NADH + 2 phosphate  (cytoplasm)

15. 2-octaprenyl-6-hydroxyphenol methylase, EC 2.1.1.222, 2.1.1.64
   2-Octaprenyl-6-hydroxyphenol + S-Adenosyl-L-methionine → 2-Octaprenyl-6-methoxyphenol + S-Adenosyl-L-homocysteine + H+  (cytoplasm)

16. 2-octaprenyl-6-methoxyphenol hydroxylase (anaerobic), EC 1.14.13.-
   2-Octaprenyl-6-methoxyphenol + 2 ATP + 3 H2O + NAD+ → 2-Octaprenyl-6-methoxy-1,4-benzoquinol + 2 ADP + 3 H+ + NADH + 2 phosphate  (cytoplasm)

17. 2-Octaprenyl-6-methoxy-benzoquinol methylase, EC 2.1.1.201
   2-Octaprenyl-6-methoxy-1,4-benzoquinol + S-Adenosyl-L-methionine → 2-Octaprenyl-3-methyl-6-methoxy- 1,4-benzoquinol + S-Adenosyl-L-homocysteine + H+  (cytoplasm)

18. 2-Octaprenyl-3-methyl-6-methoxy-1,4-benzoquinol hydroxylase (anaerobic), EC 1.14.13.-
   2-Octaprenyl-3-methyl-6-methoxy- 1,4-benzoquinol + 2 ATP + 3 H2O + NAD+ → 2-Octaprenyl-3-methyl-5-hydroxy-6-methoxy-1,4-benzoquinol + 2 ADP + 3 H+ + NADH + 2 phosphate  (cytoplasm)

19. 3-Dimethylubiquinonol 3-methyltransferase, EC 2.1.1.64
   2-Octaprenyl-3-methyl-5-hydroxy-6-methoxy-1,4-benzoquinol + S-Adenosyl-L-methionine → S-Adenosyl-L-homocysteine + H+ + Ubiquinol-8  (cytoplasm)

Genes: 1159068.3.866.peg, 1159068.3.1327.peg, 1159068.3.367.peg, 1159068.3.1198.peg, 1159068.3.436.peg, 1159068.3.1040.peg, 1159068.3.90.peg, 1159068.3.1329.peg